blankName (saracardoso/Metabolic_Models): Pyruvate metabolism
Organism: Homo sapiens
33 reactions and 47 genes.

reaction | equation | compartment | EC | gene rule | PMID
MAR01568 | acetaldehyde + H2O + NAD+ => acetate + 2 H+ + NADH | cytosol | 1.2.1.4, 1.2.1.5 | ALDH3B1 or ALDH3A1 or ALDH3B2 or ALDH1A3 | 11790142, 2060039, 2549038, 4387261, 8155713, 8328987 Closed in the default model.
MAR04087 | malate + NAD+ => CO2 + NADH + pyruvate | mitochondria | 1.1.1.38, 1.1.1.39 | ME2 or ME3 | 15989682, 16171388, 4407365, 4778267, 7757881, 8106447 Closed in the default model.
MAR04143 | ATP + HCO3- + pyruvate => ADP + H+ + OAA + Pi | mitochondria | 6.4.1.1 | PC | 12437512, 7918683
MAR04103 | GTP + OAA => CO2 + GDP + PEP | mitochondria | 4.1.1.32 | PCK2 | 11851336, 14505680, 728402, 8325643, 8645161
MAR04280 | H+ + NADH + pyruvate => L-lactate + NAD+ | mitochondria | 1.1.1.27 | LDHB or LDHA or UEVLD or LDHC or LDHAL6A or LDHAL6B | 12042361, 17045662, 7449128, 9927705, 18253497 Closed in the default model.
MAR04089 | malate + NADP+ => CO2 + NADPH + pyruvate | cytosol | 1.1.1.38, 1.1.1.40 | RWDD2A or ME1 | 15989682, 16171388, 1935931, 4407365, 4778267, 7757881, 8106447 Closed in the default model.
MAR04091 | malate + NADP+ => CO2 + NADPH + pyruvate | mitochondria | 1.1.1.38, 1.1.1.40 | ME2 or ME3 | 15989682, 16171388, 1935931, 4407365, 4778267, 7757881, 8106447 Closed in the default model.
MAR04093 | acetyl-CoA + H2O => acetate + CoA + H+ | cytosol | 3.1.2.1 | ACOT12 | 11322891, 12545200, 16951743, 34392, 6151837, 7696329 Closed in the default model.
MAR04095 | acetyl-CoA + H2O => acetate + CoA + H+ | mitochondria | 3.1.2.1 | ACOT12 | 11322891, 12545200, 16951743, 34392, 6151837, 7696329 Closed in the default model.
MAR04101 | GTP + OAA => CO2 + GDP + PEP | cytosol | 4.1.1.32 | PCK1 | 11851336, 14505680, 728402, 8325643, 8645161 Closed in the default model.
MAR04193 | CDP + H+ + PEP => CTP + pyruvate | cytosol | 2.7.1.40 | PKM or PKLR | 1009117, 7154942 Closed in the default model.
MAR08498 | acetone + H+ + NADPH + O2 => H2O + hydroxyacetone + NADP+ | cytosol | - | CYP2E1 | - Closed in the default model.
MAR08499 | H+ + hydroxyacetone + NADPH + O2 => 2 H2O + methylglyoxal + NADP+ | cytosol | - | CYP2E1 | - Closed in the default model.
MAR03853 | GSH + methylglyoxal => (R)-S-lactoylglutathione | cytosol | 4.4.1.5 | GLO1 or GLOD4 | -
MAR03857 | (R)-S-lactoylglutathione + H2O => D-lactate + GSH + H+ | cytosol | 3.1.2.6 | HAGH or HAGHL | - Closed in the default model.
MAR03859 | D-lactate [cytosol] + 2 ferricytochrome C [mitochondria] => 2 ferrocytochrome C [mitochondria] + 2 H+ [cytosol] + pyruvate [cytosol] | several | 1.1.2.4 | LDHD or CYB5D1 | -
MAR08512 | D-lactate + NAD+ => H+ + NADH + pyruvate | cytosol | 1.1.2.4 | LDHD | - Closed in the default model.
MAR08502 | (R)-S-lactoylglutathione + H+ + NADH <=> D-lactaldehyde + GSH + NAD+ | cytosol | 1.1.1.1 | ADHFE1 or ADH6 or ADH1A or ADH7 or ADH1B or ADH5 or ADH4 or ADH1C | -
MAR08504 | D-lactaldehyde + H2O + NAD+ => D-lactate + 2 H+ + NADH | cytosol | 1.2.1.3 | ALDH3A2 or ALDH2 or ALDH1B1 or ALDH9A1 or ALDH7A1 | - Closed in the default model.
MAR08509 | D-lactaldehyde + H+ + NADPH => NADP+ + propane-1,2-diol | cytosol | 1.1.1.21, 1.1.1.2 | AKR7A2 or AKR1B1 or AKR1A1 | -
MAR08507 | NAD+ + propane-1,2-diol => D-lactaldehyde + H+ + NADH | cytosol | - | ADHFE1 or ADH6 or PTGR3 or ADH1A or ADH7 or ADH1B or ADH5 or ADH4 or ADH1C | - Closed in the default model.
MAR08508 | NAD+ + propane-1,2-diol => H+ + lactaldehyde + NADH | cytosol | - | ADHFE1 or ADH6 or PTGR3 or ADH1A or ADH7 or ADH1B or ADH5 or ADH4 or ADH1C | - Closed in the default model.
MAR03855 | H+ + lactaldehyde + NADPH => NADP+ + propane-1,2-diol | cytosol | 1.1.1.21 | AKR1B1 or AKR1B10 | - Closed in the default model.
MAR08503 | H2O + lactaldehyde + NAD+ => 2 H+ + L-lactate + NADH | cytosol | 1.2.1.4, 1.2.1.5 | ALDH3B1 or ALDH3A2 or ALDH3A1 or ALDH3B2 or ALDH9A1 or ALDH7A1 or ALDH1A3 | - Closed in the default model.
MAR08514 | 2 ferricytochrome C [mitochondria] + L-lactate [cytosol] => 2 ferrocytochrome C [mitochondria] + 2 H+ [cytosol] + pyruvate [cytosol] | several | 1.1.2.4 | LDHD or CYB5D1 | - Closed in the default model.
MAR03854 | H+ + methylglyoxal + NADH => lactaldehyde + NAD+ | cytosol | 1.1.1.21 | AKR1B1 or AKR1B10 | - Closed in the default model.
MAR08497 | H+ + methylglyoxal + NADPH => hydroxyacetone + NADP+ | cytosol | 1.1.1.21, 1.1.1.2 | AKR7A2 or AKR1B1 or AKR1A1 | -
MAR08500 | H+ + hydroxyacetone + NADPH => NADP+ + propane-1,2-diol | cytosol | 1.1.1.21, 1.1.1.2 | AKR7A2 or AKR1B1 or AKR1A1 | -
MAR08501 | H+ + methylglyoxal + NADPH => D-lactaldehyde + NADP+ | cytosol | 1.1.1.79, 1.1.1.81 | GRHPR | -
MAR08506 | H2O + lactaldehyde + NAD+ => 2 H+ + L-lactate + NADH | mitochondria | 1.2.1.3 | ALDH3A2 or ALDH2 or ALDH1B1 or ALDH9A1 or ALDH7A1 | - Closed in the default model.
MAR08511 | (R)-S-lactoylglutathione + H2O => D-lactate + GSH + H+ | mitochondria | 3.1.2.6 | HAGH or HAGHL | - Closed in the default model.
MAR08516 | DHAP => methylglyoxal + Pi | cytosol | - | AUH | - Closed in the default model.
MAR08517 | GAP => methylglyoxal + Pi | cytosol | 4.2.3.3 | - | - Closed in the default model.

Genes: ALDH3B1, ALDH3A1, ALDH3B2, ALDH1A3, GLO1, GLOD4, AKR1B1, AKR1B10, HAGH, HAGHL, LDHD, CYB5D1, ME2, ME3, RWDD2A, ME1, ACOT12, PCK1, PCK2, PC, PKM, PKLR, AKR7A2, AKR1A1, CYP2E1, GRHPR, ADHFE1, ADH6, ADH1A, ADH7, ADH1B, ADH5, ADH4, ADH1C, ALDH3A2, ALDH9A1, ALDH7A1, ALDH2, ALDH1B1, PTGR3, AUH, LDHB, LDHA, UEVLD, LDHC, LDHAL6A, LDHAL6B